Path2Models BMID000000141933: Fatty acid elongation
Organism: Escherichia coli O17:K52:H18 (strain UMN026 / ExPEC)
25 reactions and 11 genes.
The model assigns no subsystems; reactions are grouped by the KEGG pathway of their KEGG reaction, so a group may be only a fragment of its pathway. Arrows are two-way because the pipeline did not curate directions.

1. butanoyl-CoA:acetyl-CoA C-butanoyltransferase (MNXR343_i), EC 2.3.1.155, 2.3.1.16, 2.3.1.9
   CoA + 3-oxohexanoyl-CoA <=> acetyl-CoA(4-) + butanoyl-CoA  (intracellular)
   Genes: ECUMN_2562 or ECUMN_3172 or ECUMN_2681 or ECUMN_4369
   KEGG R01177

2. Hexanoyl-CoA:acetyl-CoA C-acyltransferase (MNXR344_i), EC 2.3.1.155, 2.3.1.16, 2.3.1.9
   CoA + 3-oxooctanoyl-CoA <=> acetyl-CoA(4-) + hexanoyl-CoA  (intracellular)
   Genes: ECUMN_2681 or ECUMN_4369
   KEGG R04747

3. Octanoyl-CoA:acetyl-CoA C-acyltransferase (MNXR345_i), EC 2.3.1.155, 2.3.1.16, 2.3.1.9
   CoA + 3-oxodecanoyl-CoA <=> acetyl-CoA(4-) + octanoyl-CoA(4-)  (intracellular)
   Genes: ECUMN_2681 or ECUMN_4369
   KEGG R03778

4. Decanoyl-CoA:acetyl-CoA C-acyltransferase (MNXR346_i), EC 2.3.1.155, 2.3.1.16, 2.3.1.9
   CoA + 3-oxolauroyl-CoA <=> acetyl-CoA(4-) + decanoyl-CoA  (intracellular)
   Genes: ECUMN_2681 or ECUMN_4369
   KEGG R04742

5. Lauroyl-CoA:acetyl-CoA C-acyltransferase (MNXR347_i), EC 2.3.1.155, 2.3.1.16, 2.3.1.9
   CoA + 3-oxotetradecanoyl-CoA <=> acetyl-CoA(4-) + lauroyl-CoA(4-)  (intracellular)
   Genes: ECUMN_2681 or ECUMN_4369
   KEGG R03858

6. myristoyl-CoA:acetylCoA C-myristoyltransferase (MNXR348_i), EC 2.3.1.155, 2.3.1.16, 2.3.1.9
   CoA + 3-oxopalmitoyl-CoA(4-) <=> acetyl-CoA(4-) + myristoyl-CoA(4-)  (intracellular)
   Genes: ECUMN_2681 or ECUMN_4369
   KEGG R03991

7. trans-Tetradec-2-enoyl-CoA reductase (MNXR15513_i), EC 1.3.1.38, 1.3.1.8
   H(+) + NADPH + trans-tetradec-2-enoyl-CoA <=> myristoyl-CoA(4-) + NADP(+)  (intracellular)
   Genes: ECUMN_0242
   KEGG R03989

8. hexadecanoyl-CoA:NADP+ trans-2-oxidoreductase (MNXR14765_i), EC 1.3.1.38, 1.3.1.8
   H(+) + (E)-hexadec-2-enoyl-CoA + NADPH <=> NADP(+) + palmitoyl-CoA  (intracellular)
   Genes: ECUMN_0242
   KEGG R01278

9. trans-Dodec-2-enoyl-CoA reductase (MNXR15466_i), EC 1.3.1.38, 1.3.1.8
   H(+) + NADPH + trans-dodec-2-enoyl-CoA(4-) <=> lauroyl-CoA(4-) + NADP(+)  (intracellular)
   Genes: ECUMN_0242
   KEGG R03856

10. trans-Dec-2-enoyl-CoA reductase (MNXR15771_i), EC 1.3.1.38, 1.3.1.8
   H(+) + trans-dec-2-enoyl-CoA + NADPH <=> decanoyl-CoA + NADP(+)  (intracellular)
   Genes: ECUMN_0242
   KEGG R04753

11. trans-Oct-2-enoyl-CoA reductase (MNXR11079_i), EC 1.3.1.38, 1.3.1.8
   H(+) + NADPH + trans-oct-2-enoyl-CoA <=> octanoyl-CoA(4-) + NADP(+)  (intracellular)
   Genes: ECUMN_0242
   KEGG R03776

12. trans-Hex-2-enoyl-CoA reductase (MNXR11078_i), EC 1.3.1.38, 1.3.1.8
   H(+) + NADPH + trans-hex-2-enoyl-CoA <=> NADP(+) + hexanoyl-CoA  (intracellular)
   Genes: ECUMN_0242
   KEGG R06985

13. Palmitoyl-CoA hydrolase (MNXR1988_i), EC 3.1.2.2, 3.1.2.22
   H2O + palmitoyl-CoA <=> H(+) + palmitate + CoA  (intracellular)
   Genes: ECUMN_1552 or ECUMN_0492 or ECUMN_0541 or ECUMN_2097
   KEGG R01274

14. (S)-hydroxyhexanoyl-CoA:NAD+ oxidoreductase (MNXR2901_i), EC 1.1.1.211, 1.1.1.35
   H(+) + NADH(2-) + 3-oxohexanoyl-CoA <=> (S)-3-hydroxyhexanoyl-CoA + NAD(+)  (intracellular)
   Genes: ECUMN_2680 or ECUMN_4370
   KEGG R04748

15. (S)-Hydroxyhexanoyl-CoA hydro-lyase (MNXR1866_i), EC 4.2.1.-, 4.2.1.17, 4.2.1.74
   H2O + trans-hex-2-enoyl-CoA <=> (S)-3-hydroxyhexanoyl-CoA  (intracellular)
   Genes: ECUMN_2680 or ECUMN_4370
   KEGG R04749

16. (S)-hydroxyoctanoyl-CoA:NAD+ oxidoreductase (MNXR2902_i), EC 1.1.1.211, 1.1.1.35
   H(+) + NADH(2-) + 3-oxooctanoyl-CoA <=> (S)-3-hydroxyoctanoyl-CoA + NAD(+)  (intracellular)
   Genes: ECUMN_2680 or ECUMN_4370
   KEGG R04745

17. (S)-Hydroxyoctanoyl-CoA hydro-lyase (MNXR1867_i), EC 4.2.1.17, 4.2.1.74
   H2O + trans-oct-2-enoyl-CoA <=> (S)-3-hydroxyoctanoyl-CoA  (intracellular)
   Genes: ECUMN_2680 or ECUMN_4370
   KEGG R04746

18. (S)-hydroxydecanoyl-CoA:NAD+ oxidoreductase (MNXR2903_i), EC 1.1.1.211, 1.1.1.35
   H(+) + NADH(2-) + 3-oxodecanoyl-CoA <=> (S)-3-hydroxydecanoyl-CoA + NAD(+)  (intracellular)
   Genes: ECUMN_2680 or ECUMN_4370
   KEGG R04743

19. (S)-Hydroxydecanoyl-CoA hydro-lyase (MNXR1868_i), EC 4.2.1.17, 4.2.1.74
   H2O + trans-dec-2-enoyl-CoA <=> (S)-3-hydroxydecanoyl-CoA  (intracellular)
   Genes: ECUMN_2680 or ECUMN_4370
   KEGG R04744

20. (S)-3-hydroxydodecanoyl-CoA:NAD+ oxidoreductase (MNXR2904_i), EC 1.1.1.211, 1.1.1.35
   H(+) + NADH(2-) + 3-oxolauroyl-CoA <=> (S)-3-hydroxylauroyl-CoA + NAD(+)  (intracellular)
   Genes: ECUMN_2680 or ECUMN_4370
   KEGG R04741

21. (S)-3-Hydroxydodecanoyl-CoA hydro-lyase (MNXR1869_i), EC 4.2.1.17, 4.2.1.74
   H2O + trans-dodec-2-enoyl-CoA(4-) <=> (S)-3-hydroxylauroyl-CoA  (intracellular)
   Genes: ECUMN_2680 or ECUMN_4370
   KEGG R04170

22. (S)-3-Hydroxytetradecanoyl-CoA:NAD+ oxidoreductase (MNXR2905_i), EC 1.1.1.211, 1.1.1.35
   H(+) + NADH(2-) + 3-oxotetradecanoyl-CoA <=> (S)-3-hydroxytetradecanoyl-CoA + NAD(+)  (intracellular)
   Genes: ECUMN_2680 or ECUMN_4370
   KEGG R04739

23. (S)-3-Hydroxytetradecanoyl-CoA hydro-lyase (MNXR1870_i), EC 4.2.1.17, 4.2.1.74
   H2O + trans-tetradec-2-enoyl-CoA <=> (S)-3-hydroxytetradecanoyl-CoA  (intracellular)
   Genes: ECUMN_2680 or ECUMN_4370
   KEGG R04740

24. (S)-3-Hydroxyhexadecanoyl-CoA:NAD+ oxidoreductase (MNXR2906_i), EC 1.1.1.211, 1.1.1.35
   H(+) + NADH(2-) + 3-oxopalmitoyl-CoA(4-) <=> NAD(+) + (S)-3-hydroxypalmitoyl-CoA  (intracellular)
   Genes: ECUMN_2680 or ECUMN_4370
   KEGG R04737

25. (S)-3-Hydroxyhexadecanoyl-CoA hydro-lyase (MNXR1871_i), EC 4.2.1.17, 4.2.1.74
   H2O + (E)-hexadec-2-enoyl-CoA <=> (S)-3-hydroxypalmitoyl-CoA  (intracellular)
   Genes: ECUMN_2680 or ECUMN_4370
   KEGG R04738

Genes: ECUMN_2562, ECUMN_3172, ECUMN_2681, ECUMN_4369, ECUMN_2680, ECUMN_4370, ECUMN_1552, ECUMN_0492, ECUMN_0541, ECUMN_2097, ECUMN_0242